Drug metabolism in Homo sapiens (part 2 of 4)
Subsystem of blankName (saracardoso/Metabolic_Models), a genome-scale metabolic model of Homo sapiens. It holds 572 reactions and 55 genes.

- HCO3- [cytosol] + 3'-alpha,5'beta-dihydroxy-pravastatin / 3'-alpha5'beta6'beta-trihydroxy pravastatin [extracellular] → HCO3- [extracellular] + 3'-alpha,5'beta-dihydroxy-pravastatin / 3'-alpha5'beta6'beta-trihydroxy pravastatin [cytosol]. uptake of 3-alpha-5-beta-dihydroxy pravastatin by hepatocytes, encoded by SLCO1B1 or SLCO2B1. PMID 17177112. Closed in the default model.
- H+ + NADPH + O2 + pravastatin → H2O + NADP+ + 3'-S-hydroxy-pravastatin in the endoplasmic reticulum. oxidation of pravastatin to 3-hydroxy pravastatin in hepatocytes (EC 1.14.13.-, 1.14.13.30), encoded by CYP3A4 or CYP4F2 or CYP4F3. PMID 9929499, 1680649, 9804052, 11192473. Closed in the default model.
- 3'-S-hydroxy-pravastatin [endoplasmic reticulum] → 3'-S-hydroxy-pravastatin [cytosol]. 3HPVSitr, no gene assigned. Closed in the default model.
- ATP [cytosol] + H2O [cytosol] + 3'-S-hydroxy-pravastatin [cytosol] → ADP [cytosol] + H+ [cytosol] + Pi [cytosol] + 3'-S-hydroxy-pravastatin [extracellular]. efflux of 3-S-hydroxy-pravastatin into bile, encoded by ABCC2 or ABCB11 or ABCG2. PMID 16714062, 17177112. Closed in the default model.
- 3'-S-hydroxy-pravastatin [cytosol] → 3'-S-hydroxy-pravastatin [extracellular]. 3-hydroxy pravastatin exit into portal blood, no gene assigned. PMID 11192473. Closed in the default model.
- ATP + CoA + 3'-S-hydroxy-pravastatin → AMP + PPi + 3'-S-hydroxy-pravastatin-CoA in the cytosol. 3HPVSCOAhc, no gene assigned.
- 3'-S-hydroxy-pravastatin-CoA [mitochondria] ⇌ 3'-S-hydroxy-pravastatin-CoA [cytosol]. 3HPVSCOAitm, no gene assigned.
- 3'-S-hydroxy-pravastatin-CoA [cytosol] → 3'-S-hydroxy-pravastatin-CoA [peroxisome]. 3HPVSCOAitx, no gene assigned. Closed in the default model.
- 2 CoA + 2 H2O + 2 NAD+ + O2 + 3'-S-hydroxy-pravastatin-CoA → 2 acetyl-CoA + 2 H+ + 2 H2O2 + 2 NADH + 3'-S-hydroxy-pravastatin-tetranor-CoA in the peroxisome. beta oxidation of 3-S-hydroxy-pravastatin-CoA to tetranor-CoA in hepatocytes, peroxisomes (EC 1.3.3.6, 4.2.1.17, 1.1.1.35, 2.3.1.16), encoded by ACAA1 or EHHADH or HSD17B4 or ACOX1. PMID 1680649. Closed in the default model.
- 3'-S-hydroxy-pravastatin-tetranor-CoA [peroxisome] → 3'-S-hydroxy-pravastatin-tetranor-CoA [cytosol]. 3HPVSTETCOAitx, no gene assigned. Closed in the default model.
- 6 H+ + NADPH + 5 SAH + pravastatin → 2 H2O + NADP+ + 5 SAM + desacyl dehydro-pravastatin in the endoplasmic reticulum. oxidation of pravastatin to desacyl pravastatin in hepatocytes (EC 1.14.13.-), encoded by CYP3A4. PMID 9929499, 1680649, 9804052, 11192474.
- desacyl dehydro-pravastatin [endoplasmic reticulum] ⇌ desacyl dehydro-pravastatin [cytosol]. DSPVSitr, no gene assigned.
- ATP [cytosol] + H2O [cytosol] + desacyl dehydro-pravastatin [cytosol] → ADP [cytosol] + H+ [cytosol] + Pi [cytosol] + desacyl dehydro-pravastatin [extracellular]. efflux of desacyl dehydro-pravastatin into bile, encoded by ABCC2 or ABCB11 or ABCG2. PMID 16714062, 17177112. Closed in the default model.
- desacyl dehydro-pravastatin [cytosol] ⇌ desacyl dehydro-pravastatin [extracellular]. exit of desacyl dehydro-pravastatin into hepatic vein, no gene assigned. PMID 1680649, 11192473, 9804052, 16714062, 18563955.
- UDP-glucuronate + pravastatin → H+ + UDP + pravastatin glucuronide in the endoplasmic reticulum. glucuronidation of pravastatin in hepatocytes, no gene assigned. PMID 1680649, 11950779. Closed in the default model.
- pravastatin glucuronide [endoplasmic reticulum] → pravastatin glucuronide [cytosol]. PVSGLUCitr, no gene assigned. Closed in the default model.
- ATP [cytosol] + H2O [cytosol] + pravastatin glucuronide [cytosol] → ADP [cytosol] + H+ [cytosol] + Pi [cytosol] + pravastatin glucuronide [extracellular]. efflux of pravastatin glucuronide into bile, encoded by ABCC2 or ABCB11 or ABCG2. PMID 16714062, 17177112. Closed in the default model.
- pravastatin glucuronide [cytosol] → pravastatin glucuronide [extracellular]. exit of pravastatin glucuronide into hepatic vein, no gene assigned. PMID 1680649, 11192473, 9804052, 16714062, 18563955. Closed in the default model.
- 2 H+ + 2 NADPH + 2 O2 + pravastatin → H2O2 + 2 NADP+ + triol metabolite of pravastatin in the endoplasmic reticulum. formation of triol metabolite of pravastatin in hepatocytes (EC 1.14.13.-), encoded by CYP3A4. PMID 9929499, 1680649, 9804052, 11192474. Closed in the default model.
- H+ + NADPH + O2 + triol metabolite of pravastatin → 2 H2O + NADP+ + 3-keto-5,6,-dihydroxy-pravastatin in the endoplasmic reticulum. oxidation of triol metabolite to 3-keto-5,6,-dihydroxy-pravastatin in hepatocytes (EC 1.14.13.-), encoded by CYP3A4. PMID 9929499, 1680649, 9804052, 11192474. Closed in the default model.
- 3-keto-5,6,-dihydroxy-pravastatin [endoplasmic reticulum] → 3-keto-5,6,-dihydroxy-pravastatin [cytosol]. 56DHPVSitr, no gene assigned. Closed in the default model.
- ATP [cytosol] + H2O [cytosol] + 3-keto-5,6,-dihydroxy-pravastatin [cytosol] → ADP [cytosol] + H+ [cytosol] + Pi [cytosol] + 3-keto-5,6,-dihydroxy-pravastatin [extracellular]. efflux of 3-keto-5,6,-dihydroxy-pravastatin into bile, encoded by ABCC2 or ABCB11 or ABCG2. PMID 16714062, 17177112. Closed in the default model.
- 3-keto-5,6,-dihydroxy-pravastatin [cytosol] → 3-keto-5,6,-dihydroxy-pravastatin [extracellular]. exit of 3-keto-5,6,-dihydroxy-pravastatin into hepatic vein, no gene assigned. PMID 1680649, 11192473, 9804052, 16714062, 18563955. Closed in the default model.
- triol metabolite of pravastatin [endoplasmic reticulum] → triol metabolite of pravastatin [cytosol]. TRIPVSitr, no gene assigned. Closed in the default model.
- ATP [cytosol] + H2O [cytosol] + triol metabolite of pravastatin [cytosol] → ADP [cytosol] + H+ [cytosol] + Pi [cytosol] + triol metabolite of pravastatin [extracellular]. efflux of triol metabolite of pravastatin into bile, encoded by ABCC2 or ABCB11 or ABCG2. PMID 16714062, 17177112. Closed in the default model.
- triol metabolite of pravastatin [cytosol] → triol metabolite of pravastatin [extracellular]. exit of triol metabolite of pravastatin into hepatic vein, no gene assigned. PMID 1680649, 11192473, 9804052, 16714062, 18563955. Closed in the default model.
- rosuvastatin [cytosol] → rosuvastatin [extracellular]. exit of rosuvastatin into hepatic vein, no gene assigned. PMID 11256847, 14693307. Closed in the default model.
- rosuvastatin [cytosol] → rosuvastatin [endoplasmic reticulum]. RSVitr, no gene assigned. Closed in the default model.
- H+ + NADPH + O2 + 2 SAH + rosuvastatin → H2O2 + NADP+ + 2 SAM + N-desmethyl-rosuvastatin in the endoplasmic reticulum. demethylation of rosuvastatin in hepatocytes (EC 1.14.13.-), encoded by CYP2C9 or CYP2C19. PMID 14693307, 11256847, 22108655. Closed in the default model.
- 2 UDP-glucuronate + rosuvastatin → 2 UDP + rosuvastatin-glucuronide in the endoplasmic reticulum. glucuronidation of rosuvastatin in hepatocytes, no gene assigned. PMID 14693307, 11256847, 22108655. Closed in the default model.
- rosuvastatin-glucuronide → 2 glucuronate + rosuvastatin-5S-lactone in the endoplasmic reticulum. spontaneous conversion to rosuvastatin-5S-lactone in hepatocytes, no gene assigned. PMID 14693307, 11256847, 22108655, 11950779, 15801541. Closed in the default model.
- 2 H2O + rosuvastatin-glucuronide → 2 glucuronate + 2 H+ + rosuvastatin in the endoplasmic reticulum. beta-glucuronidase of rosuvastatin-glucuronide in hepatocytes, no gene assigned. PMID 14693307, 11256847, 22108655, 11950779, 15801541. Closed in the default model.
- ATP [cytosol] + H2O [cytosol] + thiomethyl-sulphoxide-acetaminophen-glucuronide [cytosol] → ADP [cytosol] + H+ [cytosol] + Pi [cytosol] + thiomethyl-sulphoxide-acetaminophen-glucuronide [extracellular]. efflux of thiomethyl-sulphoxide-acetaminophen-glucuronide into hepatic vein, no gene assigned. PMID 1026559, 11215692. Closed in the default model.
- 3-alpha-iso-pravastatin [endoplasmic reticulum] → 3-alpha-iso-pravastatin [cytosol]. 3ISPVSitr, no gene assigned. Closed in the default model.
- 3-hydroxy-acetaminophen [cytosol] → 3-hydroxy-acetaminophen [endoplasmic reticulum]. 3OHACMPitr, no gene assigned. Closed in the default model.
- 5-hydroxy-fluvastatin-glucuronide [cytosol] → 5-hydroxy-fluvastatin-glucuronide [endoplasmic reticulum]. 5OHFVSGLUitr, no gene assigned. Closed in the default model.
- 6'-beta-carboxy-simvastatin-lactone form [cytosol] → 6'-beta-carboxy-simvastatin-lactone form [endoplasmic reticulum]. 6CSMVitr, no gene assigned. Closed in the default model.
- 6'-beta-hydroxy-methyl-simvastatin-lactone form [cytosol] → 6'-beta-hydroxy-methyl-simvastatin-lactone form [endoplasmic reticulum]. 6HMSMVitr, no gene assigned. Closed in the default model.
- 6-hydroxy-fluvastatin [cytosol] → 6-hydroxy-fluvastatin [endoplasmic reticulum]. 6OHFVSitr, no gene assigned. Closed in the default model.
- 6-hydroxy-fluvastatin-glucuronide [cytosol] → 6-hydroxy-fluvastatin-glucuronide [endoplasmic reticulum]. 6OHFVSGLUitr, no gene assigned. Closed in the default model.
- AM1Ac (cyclosporine) [cytosol] → AM1Ac (cyclosporine) [endoplasmic reticulum]. AM1ACCSitr, no gene assigned. Closed in the default model.
- AM1c-glucuronide (cyclosporine) [cytosol] → AM1c-glucuronide (cyclosporine) [endoplasmic reticulum]. AM1CGLCitr, no gene assigned. Closed in the default model.
- S-carboxy ibuprofen glucuronide [cytosol] → S-carboxy ibuprofen glucuronide [endoplasmic reticulum]. CARIBUPGLU_Sitr, no gene assigned. Closed in the default model.
- cerivastatin-M31 [cytosol] → cerivastatin-M31 [endoplasmic reticulum]. CRVSM31itr, no gene assigned. Closed in the default model.
- deoxy-fluvastatin-dinor [cytosol] → deoxy-fluvastatin-dinor [peroxisome]. DEOXFVSitx, no gene assigned. Closed in the default model.
- N-desisopropyl-fluvastatin [cytosol] → N-desisopropyl-fluvastatin [endoplasmic reticulum]. DESFVSitr, no gene assigned. Closed in the default model.
- 31-O-Desmethyl,19-Hydroxy,37, 39-Epoxy-tacrolimus [cytosol] → 31-O-Desmethyl,19-Hydroxy,37, 39-Epoxy-tacrolimus [endoplasmic reticulum]. EPOXTACitr, no gene assigned. Closed in the default model.
- des-isopropyl-dihydro-fluvastatin-tetranor [cytosol] → des-isopropyl-dihydro-fluvastatin-tetranor [endoplasmic reticulum]. FVSTETitr, no gene assigned. Closed in the default model.
- UDP-glucuronate + des-isopropyl-dihydro-fluvastatin-tetranor → H+ + UDP + des-isopropyl-dihydro-fluvastatin-tetranor-glucuronide in the endoplasmic reticulum. glucuronidation of des-isopropyl-dihydro-fluvastatin-tetranor, no gene assigned. PMID 8104114. Closed in the default model.
- des-isopropyl-dihydro-fluvastatin-tetranor-glucuronide [cytosol] → des-isopropyl-dihydro-fluvastatin-tetranor-glucuronide [endoplasmic reticulum]. FVSTETGLUitr, no gene assigned. Closed in the default model.
- glucuronide-conjugate of 3-methoxy-acetaminophen [cytosol] → glucuronide-conjugate of 3-methoxy-acetaminophen [endoplasmic reticulum]. GLC3MEACPitr, no gene assigned. Closed in the default model.
- glucuronide-thiomethyl-acetaminophen conjugate [cytosol] → glucuronide-thiomethyl-acetaminophen conjugate [endoplasmic reticulum]. GTACMPitr, no gene assigned. Closed in the default model.
- Losartan-N1-glucuronide [cytosol] → Losartan-N1-glucuronide [endoplasmic reticulum]. LSTN1GLUCitr, no gene assigned. Closed in the default model.
- Losartan-M1 [cytosol] → Losartan-M1 [endoplasmic reticulum]. LSTNM1itr, no gene assigned. Closed in the default model.
- Losartan-M2 [cytosol] → Losartan-M2 [endoplasmic reticulum]. LSTNM2itr, no gene assigned. Closed in the default model.
- Losartan-M4 (glucuronide derivative) [cytosol] → Losartan-M4 (glucuronide derivative) [endoplasmic reticulum]. LSTNM4itr, no gene assigned. Closed in the default model.
- Losartan-M5 [cytosol] → Losartan-M5 [endoplasmic reticulum]. LSTNM5itr, no gene assigned. Closed in the default model.
- N-desmethyl-rosuvastatin [cytosol] → N-desmethyl-rosuvastatin [endoplasmic reticulum]. NDERSVitr, no gene assigned. Closed in the default model.
- pitavastatin-M3 [cytosol] → pitavastatin-M3 [endoplasmic reticulum]. PTVSTM3itr, no gene assigned. Closed in the default model.
- rosuvastatin-5S-lactone [cytosol] → rosuvastatin-5S-lactone [endoplasmic reticulum]. RSVLACitr, no gene assigned. Closed in the default model.
- Torasemide-M3 [cytosol] → Torasemide-M3 [endoplasmic reticulum]. TMDM3itr, no gene assigned. Closed in the default model.
- Torasemide-M5 [cytosol] → Torasemide-M5 [endoplasmic reticulum]. TMDM5itr, no gene assigned. Closed in the default model.
- thiomethyl-sulphoxide-acetaminophen-glucuronide [cytosol] → thiomethyl-sulphoxide-acetaminophen-glucuronide [endoplasmic reticulum]. TSACMGLUCitr, no gene assigned. Closed in the default model.
- H2O2 [endoplasmic reticulum] → H2O2 [cytosol]. H2O2itr, no gene assigned. MetaNetX MNXR98640. Closed in the default model.
- H2O + NAD+ + UDP-glucuronate → CO2 + NADH + udp-ribose in the cytosol. UDPRIBc, no gene assigned. Closed in the default model.
- PAPS [endoplasmic reticulum] → PAPS [cytosol]. PAPSitr, no gene assigned. Closed in the default model.
- PAPS + acetaminophen/paracetamol → H+ + PAP + sulphate-conjugate-acetaminophen in the cytosol. sulphation of acetaminophen in hepatocytes (EC 2.8.2.1), encoded by SULT1A1. PMID 2088871, 11535246, 9194521, 11215692. Closed in the default model.
- ATP [cytosol] + H2O [cytosol] + sulphate-conjugate-acetaminophen [cytosol] → ADP [cytosol] + H+ [cytosol] + Pi [cytosol] + sulphate-conjugate-acetaminophen [extracellular]. efflux of acetaminophen-sulphate into hepatic vein, encoded by ABCC3 or ABCC4. PMID 17640958. Closed in the default model.
- PAPS + cyclosporine → H+ + PAP + cyclosporine-sulphate in the cytosol. conjugation of cyclosporine with sulphate for excretion in hepatocytes, no gene assigned. PMID 8361996. Closed in the default model.
- ATP [cytosol] + H2O [cytosol] + cyclosporine-sulphate [cytosol] → ADP [cytosol] + H+ [cytosol] + Pi [cytosol] + cyclosporine-sulphate [extracellular]. efflux of cyclosporine-sulphate into bile, no gene assigned. PMID 8361996, 8595701, 3276417, 1788988. Closed in the default model.
- cyclosporine-sulphate [cytosol] → cyclosporine-sulphate [extracellular]. efflux of cyclosporine-sulphate into hepatic vein, no gene assigned. PMID 8361996, 8595701, 3276417, 1788988. Closed in the default model.
- PAPS + thiomethyl-conjugate-acetaminophen → H+ + PAP + sulphate-conjugate of thiomethyl-acetaminophen in the cytosol. sulphation of thiomethyl-acetaminophen conjugate in hepatocytes, no gene assigned. PMID 1026559. Closed in the default model.
- ATP [cytosol] + H2O [cytosol] + sulphate-conjugate of thiomethyl-acetaminophen [cytosol] → ADP [cytosol] + H+ [cytosol] + Pi [cytosol] + sulphate-conjugate of thiomethyl-acetaminophen [extracellular]. efflux of sulphate-thiomethyl-acetaminophen conjugate into hepatic vein, no gene assigned. PMID 1026559, 11215692. Closed in the default model.
- PAPS + thiomethyl-sulphoxide-conjugate-acetaminophen → H+ + PAP + thiomethyl-sulphoxide-acetaminophen-sulphate in the cytosol. sulphation of thiomethyl-sulphoxide-conjugate of acetaminophen in hepatocytes, no gene assigned. PMID 1026559. Closed in the default model.
- ATP [cytosol] + H2O [cytosol] + thiomethyl-sulphoxide-acetaminophen-sulphate [cytosol] → ADP [cytosol] + H+ [cytosol] + Pi [cytosol] + thiomethyl-sulphoxide-acetaminophen-sulphate [extracellular]. efflux of thiomethyl-sulphoxide-acetaminophen-sulphate into hepatic vein, no gene assigned. PMID 1026559, 11215692. Closed in the default model.
- H+ + NADPH + O2 + Tacrolimus → H2O + NADP+ + 12-HT or M-VI, 12-hydroxy tacrolimus in the endoplasmic reticulum. oxidation of tacrolimus in hepatocytes (EC 1.14.13.-, 1.14.14.1), encoded by CYP3A5 or CYP3A4. PMID 16501005, 12190331, 7536652, 1382896, 17965516. Closed in the default model.
- 12-HT or M-VI, 12-hydroxy tacrolimus [endoplasmic reticulum] → 12-HT or M-VI, 12-hydroxy tacrolimus [cytosol]. 12HTACRitr, no gene assigned. Closed in the default model.
- ATP [cytosol] + H2O [cytosol] + 12-HT or M-VI, 12-hydroxy tacrolimus [cytosol] → ADP [cytosol] + H+ [cytosol] + Pi [cytosol] + 12-HT or M-VI, 12-hydroxy tacrolimus [extracellular]. efflux of 12-hydroxy tacrolimus into intestinal lumen by ABC transporter, no gene assigned. PMID 12190331. Closed in the default model.
- 12-HT or M-VI, 12-hydroxy tacrolimus [cytosol] → 12-HT or M-VI, 12-hydroxy tacrolimus [extracellular]. exit of 12-hydroxy tacrolimus into portal blood, no gene assigned. PMID 12676880, 8732283, 12676880. Closed in the default model.
- H+ + SAH + 13-O-desmethyl tacrolimus, 13-DMT or M-I → SAM + 13,31-O-Didesmethyl-tacrolimus in the endoplasmic reticulum. demethylation of 13-O-desmethyl-tacrolimus to 13,31-O-Didesmethyl-tacrolimus in hepatocytes, no gene assigned. PMID 12190331, 7536652, 17965516. Closed in the default model.
- 13,31-O-Didesmethyl-tacrolimus [endoplasmic reticulum] → 13,31-O-Didesmethyl-tacrolimus [cytosol]. 13HTACRitr, no gene assigned. Closed in the default model.
- ATP [cytosol] + H2O [cytosol] + 13,31-O-Didesmethyl-tacrolimus [cytosol] → ADP [cytosol] + H+ [cytosol] + Pi [cytosol] + 13,31-O-Didesmethyl-tacrolimus [extracellular]. efflux of 13,31-O-Didesmethyl-tacrolimus into bile, no gene assigned. PMID 10348790, 17965516, 12190331, 7534100. Closed in the default model.
- 13,31-O-Didesmethyl-tacrolimus [cytosol] → 13,31-O-Didesmethyl-tacrolimus [extracellular]. exit of 13,31-O-Didesmethyl-tacrolimus into hepatic vein, no gene assigned. PMID 10348790, 17965516, 12190331, 7534100. Closed in the default model.
- H+ + SAH + 31-DMT or M-II, 31-O-desmethyl tacrolimus → SAM + 13,31-O-Didesmethyl-tacrolimus in the endoplasmic reticulum. demethylation of 31-O-desmethyl-tacrolimus to 13,31-O-Didesmethyl-tacrolimus in hepatocytes, no gene assigned. PMID 12190331, 7536652, 17965516. Closed in the default model.
- H+ + SAH + Tacrolimus → SAM + 13-O-desmethyl tacrolimus, 13-DMT or M-I in the endoplasmic reticulum. demthylation of tacrolimus to 13-O-desmethyl tacrolimus in hepatocytes, no gene assigned. PMID 16501005, 12190331, 7536652, 1382896. Closed in the default model.
- H+ + SAH + 13-O-desmethyl tacrolimus, 13-DMT or M-I → SAM + 13,15-O-didesmethyl tacrolimus in the endoplasmic reticulum. demthylation of 13-O-desmethyl tacrolimus to 13,15-O-didesmethyl tacrolimus in hepatocytes, no gene assigned. PMID 16501005, 12190331, 7536652, 1382896. Closed in the default model.
- 13,15-O-didesmethyl tacrolimus [endoplasmic reticulum] → 13,15-O-didesmethyl tacrolimus [cytosol]. 1513TACRitr, no gene assigned. Closed in the default model.
- ATP [cytosol] + H2O [cytosol] + 13,15-O-didesmethyl tacrolimus [cytosol] → ADP [cytosol] + H+ [cytosol] + Pi [cytosol] + 13,15-O-didesmethyl tacrolimus [extracellular]. efflux of 13,15-O-didesmethyl tacrolimus into intestinal lumen by ABC transporter, no gene assigned. PMID 12190331. Closed in the default model.
- 13,15-O-didesmethyl tacrolimus [cytosol] → 13,15-O-didesmethyl tacrolimus [extracellular]. exit of 13,15-O-didesmethyl tacrolimus into portal blood, no gene assigned. PMID 12676880, 8732283, 12676880. Closed in the default model.
- 13-O-desmethyl tacrolimus, 13-DMT or M-I [endoplasmic reticulum] → 13-O-desmethyl tacrolimus, 13-DMT or M-I [cytosol]. 13DMTitr, no gene assigned. Closed in the default model.
- ATP [cytosol] + H2O [cytosol] + 13-O-desmethyl tacrolimus, 13-DMT or M-I [cytosol] → ADP [cytosol] + H+ [cytosol] + Pi [cytosol] + 13-O-desmethyl tacrolimus, 13-DMT or M-I [extracellular]. efflux of 13-O-desmethyl tacrolimus into intestinal lumen by ABC transporter, no gene assigned. PMID 12190331. Closed in the default model.
- 13-O-desmethyl tacrolimus, 13-DMT or M-I [cytosol] → 13-O-desmethyl tacrolimus, 13-DMT or M-I [extracellular]. exit of 13-O-desmethyl tacrolimus into portal blood, no gene assigned. PMID 12676880, 8732283, 12676880. Closed in the default model.
- H+ + NADPH + O2 + 4-OH-midazolam → H2O + NADP+ + 1,4-Dihydroxy-midazolam in the endoplasmic reticulum. oxidation of 4-OH-midazolam to 1,4-Dihydroxy-midazolam in hepatocytes (EC 1.14.13.-, 1.14.14.1), encoded by CYP3A5 or CYP3A4. PMID 8689807, 3196361, 8185679, 18256203, 17635335. Closed in the default model.
- 1,4-Dihydroxy-midazolam [endoplasmic reticulum] → 1,4-Dihydroxy-midazolam [cytosol]. 14HMDZitr, no gene assigned. Closed in the default model.
- 1,4-Dihydroxy-midazolam [cytosol] → 1,4-Dihydroxy-midazolam [extracellular]. efflux of 1,4-Dihydroxy-midazolam into hepatic vein, no gene assigned. PMID 18256203, 7199324. Closed in the default model.
- H+ + NADPH + O2 + 1'-OH-midazolam → H2O + NADP+ + 1,4-Dihydroxy-midazolam in the endoplasmic reticulum. oxidation of 1-OH-midazolam to 1,4-Dihydroxy-midazolam in hepatocytes (EC 1.14.13.-, 1.14.14.1), encoded by CYP3A5 or CYP3A4. PMID 8689807, 3196361, 8185679, 18256203, 17635335. Closed in the default model.
- H+ + SAH + 15-DMT or M-III, 15-O-desmethyl tacrolimus → SAM + 13,15-O-didesmethyl tacrolimus in the endoplasmic reticulum. demthylation of 15-O-desmethyl tacrolimus to 13,15-O-didesmethyl tacrolimus in hepatocytes, no gene assigned. PMID 12190331, 7536652, 17965516. Closed in the default model.
- H+ + SAH + 15-DMT or M-III, 15-O-desmethyl tacrolimus → SAM + 15,31-O-Didesmethyl-tacrolimus in the endoplasmic reticulum. demethylation of 15-O-desmethyl tacrolimus to 15, 31-O-Didesmethyl-tacrolimus in hepatocytes, no gene assigned. PMID 12190331, 7536652, 17965516. Closed in the default model.
- 15,31-O-Didesmethyl-tacrolimus [endoplasmic reticulum] → 15,31-O-Didesmethyl-tacrolimus [cytosol]. 1531TACRitr, no gene assigned. Closed in the default model.
- ATP [cytosol] + H2O [cytosol] + 15,31-O-Didesmethyl-tacrolimus [cytosol] → ADP [cytosol] + H+ [cytosol] + Pi [cytosol] + 15,31-O-Didesmethyl-tacrolimus [extracellular]. efflux of 15, 31-O-Didesmethyl-tacrolimus into bile, no gene assigned. PMID 10348790, 17965516, 12190331, 7534100. Closed in the default model.
- 15,31-O-Didesmethyl-tacrolimus [cytosol] → 15,31-O-Didesmethyl-tacrolimus [extracellular]. exit of 15, 31-O-Didesmethyl-tacrolimus into hepatic vein, no gene assigned. PMID 10348790, 17965516, 12190331, 7534100. Closed in the default model.
- H+ + SAH + 31-DMT or M-II, 31-O-desmethyl tacrolimus → SAM + 15,31-O-Didesmethyl-tacrolimus in the endoplasmic reticulum. demethylation of 31-O-desmethyl tacrolimus to 15, 31-O-Didesmethyl-tacrolimus in hepatocytes, no gene assigned. PMID 12190331, 7536652, 17965516. Closed in the default model.
- H+ + SAH + Tacrolimus → SAM + 15-DMT or M-III, 15-O-desmethyl tacrolimus in the endoplasmic reticulum. demethylation of tacrolimus to 15-O-desmethyl tacrolimus in hepatocytes, no gene assigned. PMID 16501005, 12190331, 7536652, 1382896. Closed in the default model.
- 15-DMT or M-III, 15-O-desmethyl tacrolimus [endoplasmic reticulum] → 15-DMT or M-III, 15-O-desmethyl tacrolimus [cytosol]. 15DMTitr, no gene assigned. Closed in the default model.
- ATP [cytosol] + H2O [cytosol] + 15-DMT or M-III, 15-O-desmethyl tacrolimus [cytosol] → ADP [cytosol] + H+ [cytosol] + Pi [cytosol] + 15-DMT or M-III, 15-O-desmethyl tacrolimus [extracellular]. efflux of 15-O-desmethyl tacrolimus into intestinal lumen by ABC transporter, no gene assigned. PMID 12190331. Closed in the default model.
- 15-DMT or M-III, 15-O-desmethyl tacrolimus [cytosol] → 15-DMT or M-III, 15-O-desmethyl tacrolimus [extracellular]. exit of 15-O-desmethyl tacrolimus into portal blood, no gene assigned. PMID 12676880, 8732283, 12676880. Closed in the default model.
- UDP-glucuronate + 1'-OH-midazolam → H+ + UDP + 1'-OH-midazolam-glucuronide in the endoplasmic reticulum. glucuronidation of 1-OH-midazolam in enterocytes, encoded by UGT2B4 or UGT2B7 or UGT1A4. PMID 17998299. Closed in the default model.
- 1'-OH-midazolam-glucuronide [endoplasmic reticulum] → 1'-OH-midazolam-glucuronide [cytosol]. 1HMDGLUCitr, no gene assigned. Closed in the default model.
- H+ + NADPH + O2 + Midazolam → H2O + NADP+ + 1'-OH-midazolam in the endoplasmic reticulum. oxidation of midazolam to 1-OH-midazolam in hepatocytes (EC 1.14.13.-, 1.14.14.1), encoded by CYP3A5 or CYP3A4. PMID 8689807, 3196361, 8185679, 18256203, 17635335. Closed in the default model.
- 1'-OH-midazolam [endoplasmic reticulum] → 1'-OH-midazolam [cytosol]. 1OHMDZitr, no gene assigned. Closed in the default model.
- 1'-OH-midazolam [cytosol] → 1'-OH-midazolam [extracellular]. efflux of 1-OH-midazolam into portal blood, no gene assigned. PMID 17498391. Closed in the default model.
- ATP + 2-hydroxy-atorvastatin-acid / ortho-hydroxy-atorvastatin acid → AMP + PPi + 2-hydroxy-atorvastatin-lactone / ortho-hydroxy-atorvastatin lactone in the cytosol. conversion of 2-hydroxy-atorvastatin-acid to its lactone form in hepatocytes, no gene assigned. PMID 11038166, 14531725, 11950779. Closed in the default model.
- H2O + 2-hydroxy-atorvastatin-lactone / ortho-hydroxy-atorvastatin lactone → H+ + 2-hydroxy-atorvastatin-acid / ortho-hydroxy-atorvastatin acid in the cytosol. conversion of 2-hydroxy-atorvastatin-lactone to its acid form in hepatocytes (EC 3.1.1.2), encoded by PON3. PMID 11038166, 14531725, 11950779. Closed in the default model.
- ATP [cytosol] + H2O [cytosol] + 2-hydroxy-atorvastatin-acid / ortho-hydroxy-atorvastatin acid [cytosol] → ADP [cytosol] + H+ [cytosol] + Pi [cytosol] + 2-hydroxy-atorvastatin-acid / ortho-hydroxy-atorvastatin acid [extracellular]. efflux of 2-hydroxy-atorvastatin-acid into bile, encoded by ABCC2 or ABCB1. PMID 17470524, 16258024. Closed in the default model.
- HCO3- [cytosol] + 2-hydroxy-atorvastatin-acid / ortho-hydroxy-atorvastatin acid [extracellular] → HCO3- [extracellular] + 2-hydroxy-atorvastatin-acid / ortho-hydroxy-atorvastatin acid [cytosol]. uptake of 2-hydroxy-atorvastatin-acid into hepatocytes, encoded by SLCO1B1 or SLCO2B1. Closed in the default model.
- 2-hydroxy-atorvastatin-acid / ortho-hydroxy-atorvastatin acid [cytosol] → 2-hydroxy-atorvastatin-acid / ortho-hydroxy-atorvastatin acid [extracellular]. efflux of 2-hydroxy-atorvastatin-acid into portal blood, no gene assigned. PMID 14531725, 9804052, 12036392, 18720283. Closed in the default model.
- ATP [cytosol] + H2O [cytosol] + 2-hydroxy-atorvastatin-lactone / ortho-hydroxy-atorvastatin lactone [cytosol] → ADP [cytosol] + H+ [cytosol] + Pi [cytosol] + 2-hydroxy-atorvastatin-lactone / ortho-hydroxy-atorvastatin lactone [extracellular]. efflux of 2-hydroxy-atorvastatin-lactone into bile, encoded by ABCC2 or ABCB1. PMID 17470524, 16258024. Closed in the default model.
- HCO3- [cytosol] + 2-hydroxy-atorvastatin-lactone / ortho-hydroxy-atorvastatin lactone [extracellular] → HCO3- [extracellular] + 2-hydroxy-atorvastatin-lactone / ortho-hydroxy-atorvastatin lactone [cytosol]. uptake of 2-hydroxy-atorvastatin-lactone into hepatocytes, encoded by SLCO1B1 or SLCO2B1. Closed in the default model.
- 2-hydroxy-atorvastatin-lactone / ortho-hydroxy-atorvastatin lactone [cytosol] → 2-hydroxy-atorvastatin-lactone / ortho-hydroxy-atorvastatin lactone [extracellular]. efflux of 2-hydroxy-atorvastatin-lactone into portal blood, no gene assigned. PMID 14531725, 9804052, 12036392, 18720283. Closed in the default model.
- UDP-glucuronate + 2-hydroxy-atorvastatin-acid / ortho-hydroxy-atorvastatin acid → UDP + 2-hydroxy-atorvastatin-acyl-glucuronide in the endoplasmic reticulum. glucuronidation of 2-hydroxy-atorvastatin-acid in hepatocytes (EC 2.4.1.17), encoded by UGT1A3 or UGT1A4. PMID 17470524, 16258024. Closed in the default model.
- 2-hydroxy-atorvastatin-acyl-glucuronide [endoplasmic reticulum] → 2-hydroxy-atorvastatin-acyl-glucuronide [cytosol]. 2HATVACIDGLUCitr, no gene assigned. Closed in the default model.
- ATP [cytosol] + H2O [cytosol] + 2-hydroxy-atorvastatin-acyl-glucuronide [cytosol] → ADP [cytosol] + H+ [cytosol] + Pi [cytosol] + 2-hydroxy-atorvastatin-acyl-glucuronide [extracellular]. efflux of 2-hydroxy-atorvastatin-acyl-glucuronide into bile, encoded by ABCC2 or ABCB1. PMID 17470524, 16258024. Closed in the default model.
- H+ + NADPH + O2 + atorvastatin-acid → H2O + NADP+ + 2-hydroxy-atorvastatin-acid / ortho-hydroxy-atorvastatin acid in the endoplasmic reticulum. oxidation of atorvastatin acid to 2-hydroxy-atorvastatin-acid in hepatocytes (EC 1.14.13.-, 1.14.14.1), encoded by CYP3A5 or CYP2C8 or CYP3A4. PMID 14531725, 9804052, 12036392, 15998357, 16388406, 18720283. Closed in the default model.
- 2-hydroxy-atorvastatin-acid / ortho-hydroxy-atorvastatin acid [endoplasmic reticulum] → 2-hydroxy-atorvastatin-acid / ortho-hydroxy-atorvastatin acid [cytosol]. 2HATVACIDitr, no gene assigned. Closed in the default model.
- UDP-glucuronate + 2-hydroxy-atorvastatin-lactone / ortho-hydroxy-atorvastatin lactone → H+ + UDP + 2-hydroxy-atorvastatin-lactone-glucuronide in the endoplasmic reticulum. glucuronidation of 2-hydroxy-atorvastatin-lactone in hepatocytes (EC 2.4.1.17), encoded by UGT1A3 or UGT1A4. PMID 17470524, 16258024. Closed in the default model.
- 2-hydroxy-atorvastatin-lactone-glucuronide [endoplasmic reticulum] → 2-hydroxy-atorvastatin-lactone-glucuronide [cytosol]. 2HATVLACGLUCitr, no gene assigned. Closed in the default model.
- ATP [cytosol] + H2O [cytosol] + 2-hydroxy-atorvastatin-lactone-glucuronide [cytosol] → ADP [cytosol] + H+ [cytosol] + Pi [cytosol] + 2-hydroxy-atorvastatin-lactone-glucuronide [extracellular]. efflux of 2-hydroxy-atorvastatin-lactone-glucuronide into bile, encoded by ABCC2 or ABCB1. PMID 17470524, 16258024. Closed in the default model.
- H+ + NADPH + O2 + atorvastatin-lactone → H2O + NADP+ + 2-hydroxy-atorvastatin-lactone / ortho-hydroxy-atorvastatin lactone in the endoplasmic reticulum. oxidation of atorvastatin lactone to 2-hydroxy-atorvastatin-lactone in hepatocytes (EC 1.14.13.-, 1.14.14.1), encoded by CYP3A5 or CYP3A4. PMID 14531725, 9804052, 12036392, 15998357, 16388406, 18720283. Closed in the default model.
- H+ + SAH + Tacrolimus → SAM + 31-DMT or M-II, 31-O-desmethyl tacrolimus in the endoplasmic reticulum. demethylation of tacrolimus to 31-O-desmethyl tacrolimus in hepatocytes, no gene assigned. PMID 16501005, 12190331, 7536652, 1382896. Closed in the default model.
- 31-DMT or M-II, 31-O-desmethyl tacrolimus [endoplasmic reticulum] → 31-DMT or M-II, 31-O-desmethyl tacrolimus [cytosol]. 31DMTitr, no gene assigned. Closed in the default model.
- ATP [cytosol] + H2O [cytosol] + 31-DMT or M-II, 31-O-desmethyl tacrolimus [cytosol] → ADP [cytosol] + H+ [cytosol] + Pi [cytosol] + 31-DMT or M-II, 31-O-desmethyl tacrolimus [extracellular]. efflux of 31-O-desmethyl tacrolimus into intestinal lumen by ABC transporter, no gene assigned. PMID 12190331. Closed in the default model.
- 31-DMT or M-II, 31-O-desmethyl tacrolimus [cytosol] → 31-DMT or M-II, 31-O-desmethyl tacrolimus [extracellular]. exit of 31-O-desmethyl tacrolimus into portal blood, no gene assigned. PMID 12676880, 8732283, 12676880. Closed in the default model.
- H+ + NADPH + O2 + simvastatin lactone form → NADP+ + 3',5'-dihydrodiol-simvastatin-lactone form in the endoplasmic reticulum. formation of 3,5-dihydrodoil simvastatin (EC 1.14.13.-, 1.14.14.1), encoded by CYP2D6 or CYP3A5 or CYP2C8 or CYP3A4. PMID 9321523. Closed in the default model.
- 3',5'-dihydrodiol-simvastatin-lactone form [endoplasmic reticulum] → 3',5'-dihydrodiol-simvastatin-lactone form [cytosol]. 35DSMVitr, no gene assigned. Closed in the default model.
- ATP [cytosol] + H2O [cytosol] + 3',5'-dihydrodiol-simvastatin-lactone form [cytosol] → ADP [cytosol] + H+ [cytosol] + Pi [cytosol] + 3',5'-dihydrodiol-simvastatin-lactone form [extracellular]. efflux of 3,5-dihydrodiol-simvastatin-lactone form into bile, no gene assigned. Closed in the default model.
- H2O + 3''-hydroxy-lovastatin lactone form → H+ + 3''-hydroxy-lovastatin acid form in the cytosol. conversion of 3-hydroxy-lovastatin lactone to acid form (EC 3.1.1.2), encoded by PON3. PMID 1929403. Closed in the default model.
- ATP [cytosol] + H2O [cytosol] + 3''-hydroxy-lovastatin acid form [cytosol] → ADP [cytosol] + H+ [cytosol] + Pi [cytosol] + 3''-hydroxy-lovastatin acid form [extracellular]. release of 3-hydroxy-lovastatin acid form into bile, no gene assigned. PMID 1929403. Closed in the default model.
- H2O + 3'-hydroxy-simvastatin-lactone form → H+ + 3'-hydroxy-simvastatin-acid form in the cytosol. conversion of 3-hydroxy simvastatin lactone to acid form (EC 3.1.1.2), encoded by PON3. PMID 1976071, 9321523. Closed in the default model.
- ATP [cytosol] + H2O [cytosol] + 3'-hydroxy-simvastatin-acid form [cytosol] → ADP [cytosol] + H+ [cytosol] + Pi [cytosol] + 3'-hydroxy-simvastatin-acid form [extracellular]. efflux of 3-hydroxy-simvastatin-acid form into bile, no gene assigned. Closed in the default model.
- 6'-beta-hydroxy simvastatin lactone → 3'-hydroxy-simvastatin-lactone form in the endoplasmic reticulum. acid catalyzed rearrangement of 6-beta-hydroxy-simvastatin to 3-hydroxy simvastatin (EC 1.14.13.-, 1.14.14.1), encoded by CYP2D6 or CYP3A5 or CYP2C8 or CYP3A4. PMID 9321523, 9804052, 1976071, 1971563, 15998357, 9217719, 16388406. Closed in the default model.